A KEGG organism pathway
Organism: Mycobacterium sp. JLS (Prokaryotes > Bacteria > Actinomycetota > Mycobacterium)
The steps and any description are KEGG's general ones. This genome's genes are matched to them by orthology.

## Interactions and regulation (reference wiring, genes placed by orthology)
Key: -> activation, -| inhibition, => induced expression, =| repressed expression, --- binding, -+- dissociation, ..> indirect effect, -/- lost interaction, ... state change.
Mjls_0073 [ptsI] -> Mjls_0069 [ptsH] (phosphorylation)
Mjls_0069 [ptsH] -> Mjls_0070 [fruA] (phosphorylation)
Mjls_0071 [fruK] is linked to beta-D-Fructose 1,6-bisphosphate (relation type not given)

## Genes
Mjls_0073: phosphoenolpyruvate--protein phosphotransferase [K08483; EC 2.7.3.9]
Mjls_0069: Phosphotransferase system, phosphocarrier protein HPr [K02784]
Mjls_0070: PTS system D-fructose-specific IIC component (F1P-forming), Frc family / PTS system D-fructose-specific IIA component (F1P-forming), Frc family / PTS system D-fructose-specific IIB component (F1P-forming), Frc family [K02770; EC 2.7.1.202]
Mjls_0071: PfkB domain protein [K00882; EC 2.7.1.56]

This pathway is Phosphotransferase system (PTS) - Mycobacterium sp. JLS.
KEGG pathway mjl02060
Class: Environmental Information Processing > Membrane transport

The phosphoenolpyruvate (PEP)-dependent phosphotransferase system (PTS) is a major mechanism used by bacteria for uptake of carbohydrates, particularly hexoses, hexitols, and disaccharides, where the source of energy is from PEP. The PTS consists of two general components, enzyme I (EI) and histidine phosphocarrier protein (HPr), and of membrane-bound sugar specific permeases (enzymes II). Each enzyme II (EII) complex consists of one or two hydrophobic integral membrane domains (domains C and D) and two hydrophilic domains (domains A and B). EII complexes may exist as distinct proteins or as a single multidomain protein. The PTS catalyzes the uptake of carbohydrates and their conversion into their respective phosphoesters during transport. There are four successive phosphoryl transfers in the PTS. Initial autophosphorylation of EI, using PEP as a substrate, is followed by transfer of the phosphoryl group from EI to HPr. EIIA catalyzes the self-phosphoryl transfer from HPr after which the phosphoryl group is transferred to histidine or cysteine residues of EIIB. The sugar is transported through the membrane-bound EIIC and is phosphorylated by the appropriate sugar-specific EIIB.
